One carbon pool by folate in Rhodopseudomonas palustris (strain TIE-1)
Subsystem of Path2Models BMID000000140819, a genome-scale metabolic model of Rhodopseudomonas palustris (strain TIE-1). It holds 26 reactions and 27 genes.
The model assigns no subsystems; reactions are grouped by the KEGG pathway of their KEGG reaction, so a group may be only a fragment of its pathway. Arrows are two-way because the pipeline did not curate directions.

1. 5,10-Methylenetetrahydrofolate:dUMP C-methyltransferase, EC 2.1.1.45
   (6R)-5,10-methylenetetrahydrofolate + dUMP <-> dTMP + dihydrofolate(2-)  (intracellular)
   Genes: Rpal_4007 or MetaCyc_GHPC_4048_MONOMER

2. 5,6,7,8-tetrahydrofolate:NAD+ oxidoreductase, EC 1.5.1.3
   H(+) + NADH(2-) + dihydrofolate(2-) <-> (6S)-5,6,7,8-tetrahydrofolate + NAD(+)  (intracellular)
   Genes: Rpal_4006

3. dihydrofolate:NAD+ oxidoreductase, EC 1.5.1.3
   H(+) + NADH(2-) + folate <-> dihydrofolate(2-) + NAD(+)  (intracellular)
   Genes: Rpal_4006

4. 5,6,7,8-tetrahydrofolate:NADP+ oxidoreductase, EC 1.5.1.3
   H(+) + dihydrofolate(2-) + NADPH <-> NADP(+) + (6S)-5,6,7,8-tetrahydrofolate  (intracellular)
   Genes: Rpal_4006 or MetaCyc_GHPC_4047_MONOMER

5. dihydrofolate:NADP+ oxidoreductase, EC 1.5.1.3
   H(+) + NADPH + folate <-> dihydrofolate(2-) + NADP(+)  (intracellular)
   Genes: Rpal_4006

6. 5-methyltetrahydrofolate:NADP+ oxidoreductase, EC 1.5.1.20, 1.7.99.5
   H(+) + (6R)-5,10-methylenetetrahydrofolate + NADPH <-> 5-methyltetrahydrofolate(2-) + NADP(+)  (intracellular)
   Genes: Rpal_4223

7. 5-Methyltetrahydrofolate:L-homocysteine S-methyltransferase, EC 2.1.1.13, 2.1.1.14
   L-methionine zwitterion + (6S)-5,6,7,8-tetrahydrofolate <-> homocysteine zwitterion + 5-methyltetrahydrofolate(2-)  (intracellular)
   Genes: Rpal_4224 or Rpal_2475 or Rpal_2650 or Rpal_4554 or MetaCyc_GHPC_4267_MONOMER

8. 5-methyltetrahydrofolate:NAD+ oxidoreductase, EC 1.5.1.20
   H(+) + NADH(2-) + (6R)-5,10-methylenetetrahydrofolate <-> 5-methyltetrahydrofolate(2-) + NAD(+)  (intracellular)
   Genes: Rpal_4223 or MetaCyc_GHPC_4266_MONOMER

9. 5-methyltetrahydrofolate:ferredoxin oxidoreductase, EC 1.5.7.1
   2 H(+) + 2 reduced ferredoxin + (6R)-5,10-methylenetetrahydrofolate <-> 2 oxidized ferredoxin + 5-methyltetrahydrofolate(2-)  (intracellular)
   Genes: Rpal_4223

10. Trimethylsulfonium:tetrahydrofolate N-methyltransferase, EC 2.1.1.19
   H(+) + 5-methyltetrahydrofolate(2-) + dimethyl sulfide <-> trimethylsulfonium + (6S)-5,6,7,8-tetrahydrofolate  (intracellular)

11. 10-Formyltetrahydrofolate:5'-phosphoribosylglycinamide formyltransferase, EC 2.1.2.2
   H(+) + N(2)-formyl-N(1)-(5-phospho-D-ribosyl)glycinamide(2-) + (6S)-5,6,7,8-tetrahydrofolate <-> 10-formyltetrahydrofolate(2-) + N(1)-(5-phospho-D-ribosyl)glycinamide(1-)  (intracellular)
   Genes: Rpal_3462 or Rpal_0029 or MetaCyc_GHPC_3495_MONOMER

12. 10-Formyltetrahydrofolate:5'-phosphoribosyl-5-amino-4-imidazolecarboxamide formyltransferase, EC 2.1.2.3
   10-formyltetrahydrofolate(2-) + 5-amino-1-(5-phospho-D-ribosyl)imidazole-4-carboxamide(2-) <-> 5-formamido-1-(5-phospho-D-ribosyl)imidazole-4-carboxamide(2-) + (6S)-5,6,7,8-tetrahydrofolate  (intracellular)
   Genes: Rpal_0029 or Rpal_3462 or MetaCyc_GHPC_29_MONOMER

13. 5,10-Methylenetetrahydrofolate:glycine hydroxymethyltransferase, EC 2.1.2.1
   (6R)-5,10-methylenetetrahydrofolate + H2O + glycine <-> L-serine + (6S)-5,6,7,8-tetrahydrofolate  (intracellular)
   Genes: Rpal_3004 or Rpal_3135 or Rpal_4373 or MetaCyc_GHPC_1791_MONOMER or MetaCyc_GHPC_3033_MONOMER or MetaCyc_GHPC_3165_MONOMER

14. S-aminomethyldihydrolipoylprotein:(6S)-tetrahydrofolate aminomethyltransferase (ammonia-forming), EC 2.1.2.10
   NH4(+) + dihydrolipoylprotein + (6R)-5,10-methylenetetrahydrofolate <-> (6S)-5,6,7,8-tetrahydrofolate + S(8)-aminomethyldihydrolipoylprotein  (intracellular)
   Genes: Rpal_4373 or Rpal_3004 or Rpal_3135

15. 10-Formyltetrahydrofolate amidohydrolase, EC 3.5.1.10
   H2O + 10-formyltetrahydrofolate(2-) <-> H(+) + formate + (6S)-5,6,7,8-tetrahydrofolate  (intracellular)
   Genes: Rpal_4562 or MetaCyc_GHPC_4605_MONOMER

16. Formate:tetrahydrofolate ligase (ADP-forming), EC 3.5.4.9, 6.3.4.3
   ATP + formate + (6S)-5,6,7,8-tetrahydrofolate <-> 10-formyltetrahydrofolate(2-) + ADP + phosphate  (intracellular)
   Genes: Rpal_0029 or Rpal_3462 or MetaCyc_GHPC_422_MONOMER

17. 5,10-Methenyltetrahydrofolate 5-hydrolase (decyclizing), EC 3.5.4.9, 6.3.4.3
   H2O + (6R)-5,10-methenyltetrahydrofolate <-> H(+) + 10-formyltetrahydrofolate(2-)  (intracellular)
   Genes: Rpal_0417 or MetaCyc_GHPC_422_MONOMER

18. 10-Formyltetrahydrofolate:L-methionyl-tRNA N-formyltransferase, EC 2.1.2.9
   (6S)-5,6,7,8-tetrahydrofolate + N-formylmethionyl-tRNA(fMet) <-> 10-formyltetrahydrofolate(2-) + Met-tRNA(Met)  (intracellular)
   Genes: Rpal_0626

19. R04326, EC 2.1.2.2
   H2O + N(1)-(5-phospho-D-ribosyl)glycinamide(1-) + (6R)-5,10-methenyltetrahydrofolate <-> 2 H(+) + N(2)-formyl-N(1)-(5-phospho-D-ribosyl)glycinamide(2-) + (6S)-5,6,7,8-tetrahydrofolate  (intracellular)
   Genes: Rpal_3462

20. 5,6,7,8-tetrahydrofolate:NAD+ oxidoreductase, EC 1.5.1.3
   2 H(+) + 2 NADH(2-) + folate <-> (6S)-5,6,7,8-tetrahydrofolate + 2 NAD(+)  (intracellular)
   Genes: Rpal_4006

21. 5,10-methylenetetrahydrofolate:NAD+ oxidoreductase, EC 1.5.1.15, 1.5.1.5
   (6R)-5,10-methylenetetrahydrofolate + NAD(+) <-> NADH(2-) + (6R)-5,10-methenyltetrahydrofolate  (intracellular)
   Genes: Rpal_0417 or MetaCyc_GHPC_422_MONOMER

22. 5,10-methylenetetrahydrofolate:NADP+ oxidoreductase, EC 1.5.1.5
   (6R)-5,10-methylenetetrahydrofolate + NADP(+) <-> (6R)-5,10-methenyltetrahydrofolate + NADPH  (intracellular)
   Genes: Rpal_0417 or MetaCyc_GHPC_422_MONOMER

23. 5-Formyltetrahydrofolate cyclo-ligase (ADP-forming), EC 6.3.3.2
   H(+) + ATP + 5-Formyltetrahydrofolate <-> H(+) + (6R)-5,10-methenyltetrahydrofolate + ADP + phosphate  (intracellular)
   Genes: Rpal_4946

24. S-Aminomethyldihydrolipoylprotein:(6S)-tetrahydrofolate aminomethyltransferase (ammonia-forming), EC 2.1.2.10
   H2O + (6R)-5,10-methenyltetrahydrofolate <-> H(+) + 5-Formyltetrahydrofolate  (intracellular)
   Genes: Rpal_4373

25. 5,6,7,8-tetrahydrofolate:NADP+ oxidoreductase, EC 1.5.1.3
   2 H(+) + 2 NADPH + folate <-> 2 NADP(+) + (6S)-5,6,7,8-tetrahydrofolate  (intracellular)
   Genes: Rpal_4006

26. 5,10-Methylenetetrahydrofolate:D-alanine 2-hydroxymethyltransferase, EC 2.1.2.7
   D-alanine zwitterion + (6R)-5,10-methylenetetrahydrofolate + H2O <-> 2-methylserine zwitterion + (6S)-5,6,7,8-tetrahydrofolate  (intracellular)
   Genes: Rpal_3004 or Rpal_3135 or Rpal_4373

Genes: Rpal_3462, Rpal_0029, MetaCyc_GHPC_3495_MONOMER, MetaCyc_GHPC_29_MONOMER, Rpal_4007, MetaCyc_GHPC_4048_MONOMER, Rpal_3004, Rpal_3135, Rpal_4373, MetaCyc_GHPC_1791_MONOMER, MetaCyc_GHPC_3033_MONOMER, MetaCyc_GHPC_3165_MONOMER, Rpal_4224, Rpal_2475, Rpal_2650, Rpal_4554, MetaCyc_GHPC_4267_MONOMER, Rpal_4562, MetaCyc_GHPC_4605_MONOMER, Rpal_4006, MetaCyc_GHPC_4047_MONOMER, Rpal_4223, MetaCyc_GHPC_4266_MONOMER, Rpal_0417, MetaCyc_GHPC_422_MONOMER, Rpal_4946, Rpal_0626